output (mishakula-group/BioEMMA_article): L-arabinose degradation I
Organism: an organism or community that the file does not name
7 reactions and 5 genes.

1. ATP:D-ribulose 5-phosphotransferase (rxn01114_c0), EC 2.7.1.16
   ATP + D-Ribulose → H+ + ADP + D-Ribulose5-phosphate  (cytosol)
   Genes: BJKHBEAE_01557
   KEGG R01526; MetaNetX MNXR103432

2. L-Arabinose aldose-ketose-isomerase (rxn01292_c0), EC 5.3.1.4
   L-Arabinose ⇌ L-Ribulose  (cytosol)
   Genes: BJKHBEAE_01556
   KEGG R01761; MetaNetX MNXR107160

3. ATP:L-ribulose 5-phosphotransferase (rxn01763_c0), EC 2.7.1.16
   ATP + L-Ribulose → H+ + ADP + L-ribulose-5-phosphate  (cytosol)
   Genes: BJKHBEAE_01557
   KEGG R02439; MetaNetX MNXR103433

4. L-ribulose-5-phosphate 4-epimerase (rxn04082_c0), EC 5.1.3.4
   L-ribulose-5-phosphate ⇌ D-Xylulose5-phosphate  (cytosol)
   Genes: BJKHBEAE_01555 or BJKHBEAE_02836 or BJKHBEAE_02970
   KEGG R05850; MetaNetX MNXR103434

5. L-Arabinose aldose-ketose-isomerase (rxn15244_c0), EC 5.3.1.4
   beta-L-Arabinose ⇌ L-Ribulose  (cytosol)
   Genes: BJKHBEAE_01556

6. L-Arabinose aldose-ketose-isomerase (rxn15245_c0), EC 5.3.1.4
   alpha-L-Arabinose ⇌ L-Ribulose  (cytosol)
   Genes: BJKHBEAE_01556

7. ATP:D-ribulose 5-phosphotransferase (rxn15219_c0), EC 2.7.1.16
   ATP + alpha-D-Ribulose → H+ + ADP + D-Ribulose5-phosphate  (cytosol)
   Genes: BJKHBEAE_01557